Valine, leucine and isoleucine biosynthesis in Segatella oris
Subsystem of 28135.5 (emmamglass/Bacterial_Pathogens_GENRE_Database), a genome-scale metabolic model of Segatella oris. It holds 9 reactions and 4 genes.
The model file names no subsystems; reactions are grouped by the subsystem or pathway that their identifiers have in BiGG, VMH, KEGG or MetaCyc, so a group may be only a fragment of its pathway.
Gene identifiers with a prefix, such as poc:NCTC13071_00846, appear to be sequence matches in KEGG and can belong to other species.

reaction | equation | compartment | EC | gene rule | PMID
rxn27667_c: Acetolactate Synthase | Pyruvate + H+ + 2-Oxobutyrate <-> CO2 + 2-Aceto-2-hydroxybutanoate | cytosol | 2.2.1.6 | poc:NCTC13071_00846 or poc:NCTC13071_00847 | -
rxn32798_c: (S)-2-Aceto-2-hydroxybutanoate:NADP+ oxidoreductase (isomerizing) | 2-Aceto-2-hydroxybutanoate <-> (R)-3-Hydroxy-3-methyl-2-oxopentanoate | cytosol | 1.1.1.86, 5.4.99.3 | poc:NCTC13071_00844 | -
rxn31982_c: (R)-2,3-Dihydroxy-3-methylpentanoate:NADP+ oxidoreductase | 2,3-Dihydroxy-3-methylvalerate + NADP <-> NADPH + H+ + (R)-3-Hydroxy-3-methyl-2-oxopentanoate | cytosol | 1.1.1.86 | poc:NCTC13071_00844 | -
rxn30334_c: (S)-2-acetolactate pyruvate-lyase (carboxylating) | 2 Pyruvate + H+ -> CO2 + (2S)-2-hydroxy-2-methyl-3-oxobutanoate | cytosol | 2.2.1.6, 4.1.3.18 | poc:NCTC13071_00846 or poc:NCTC13071_00847 | -
rxn35351_c: (R)-2,3-Dihydroxy-3-methylbutanoate:NADP+ oxidoreductase (isomerizing) | NADPH + H+ + (2S)-2-hydroxy-2-methyl-3-oxobutanoate <-> (2R)-2,3-dihydroxy-3-methylbutanoate + NADP | cytosol | 1.1.1.86 | poc:NCTC13071_00844 | -
rxn35527_c: (R)-2,3-Dihydroxy-3-methylbutanoate hydro-lyase | (2R)-2,3-dihydroxy-3-methylbutanoate -> H2O + 3-Methyl-2-oxobutanoate | cytosol | 4.2.1.9 | poc:NCTC13071_00848 | -
rxn32500_c: (S)-2-Acetolactate methylmutase | (2S)-2-hydroxy-2-methyl-3-oxobutanoate <-> 2-Oxo-3-hydroxyisovalerate | cytosol | 1.1.1.86, 5.4.99.3 | poc:NCTC13071_00844 | -
rxn31783_c: (R)-2,3-Dihydroxy-3-methylbutanoate:NADP+ oxidoreductase | NADP + 2,3-Dihydroxy-isovalerate <-> NADPH + H+ + 2-Oxo-3-hydroxyisovalerate | cytosol | 1.1.1.86 | poc:NCTC13071_00844 | -
rxn27818_c: Dihydroxy-Acid Dehydratase | 2,3-Dihydroxy-3-methylvalerate -> H2O + 3MOP | cytosol | 4.2.1.9 | poc:NCTC13071_00848 | -

Genes: poc:NCTC13071_00846, poc:NCTC13071_00847, poc:NCTC13071_00844, poc:NCTC13071_00848